Intracellular demand in an organism or community that the file does not name
Subsystem of iFX1172 (FengxuSysbio/eciFX1172), a genome-scale metabolic model of an organism or community that the file does not name. It holds 4 reactions.
The model file names no subsystems; reactions are grouped by the subsystem or pathway that their identifiers have in BiGG, VMH, KEGG or MetaCyc, so a group may be only a fragment of its pathway.

Boundary reactions, cytoplasm, leaves the system: p-Cresol; 5'-deoxyribose; Aminoacetaldehyde; S-Adenosyl-4-methylthio-2-oxobutanoate.